One subsystem of 2014_09_30_model_FIRST_GENERAL (marichards/methanococcus), a genome-scale metabolic model of an organism or community that the file does not name: 18 reactions and 14 genes.
The model file names no subsystems; reactions are grouped by the subsystem or pathway that their identifiers have in BiGG, VMH, KEGG or MetaCyc, so a group may be only a fragment of its pathway.

1. 3-Phospho-D-glycerate:NAD+ 2-oxidoreductase, EC 1.1.1.95
   NAD + 3-Phosphoglycerate <=> H + NADH + 3-Phosphonooxypyruvate  (cytosol)
   Genes: mmp1588 or mmp0870
   KEGG R01513

2. 3-Phosphoserine:2-oxoglutarate aminotransferase, EC 2.6.1.52
   3-Phosphonooxypyruvate + L-Glutamate => 2-Oxoglutarate + phosphoserine  (cytosol)
   Genes: mmp0391
   KEGG R04173

3. L-O-Phosphoserine phosphohydrolase, EC 3.1.3.3
   H2O + phosphoserine => H + Phosphate + L-Serine  (cytosol)
   Genes: mmp0542 or mmp0541
   KEGG R00582

4. L-Serine hydro-lyase (adding indoleglycerol-phosphate), EC 4.2.1.20
   L-Serine + Indoleglycerol_phosphate => H2O + Glyceraldehyde3-phosphate + L-Tryptophan  (cytosol)
   Genes: mmp1002 and mmp1003
   KEGG R02722

5. 5,10-Methylenetetrahydrofolate:glycine hydroxymethyltransferase, EC 2.1.2.1
   L-Serine + Tetrahydrofolate => H2O + Glycine + 5-10-Methylenetetrahydrofolate  (cytosol)
   KEGG R00945

6. L-Serine hydro-lyase (adding homocysteine), EC 4.2.1.22
   H2S + L-Serine => H2O + L-Cysteine  (cytosol)
   KEGG R00891

7. ATP:L-aspartate 4-phosphotransferase, EC 2.7.2.4
   H + ATP + L-Aspartate <=> ADP + 4-Phospho-L-aspartate  (cytosol)
   Genes: mmp1017
   KEGG R00480

8. L-Aspartate-4-semialdehyde:NADP+ oxidoreductase (phosphorylating), EC 1.2.1.11
   NADPH + 4-Phospho-L-aspartate => NADP + Phosphate + L-Aspartate4-semialdehyde  (cytosol)
   Genes: mmp1391
   KEGG R02291

9. L-Homoserine:NADP+ oxidoreductase, EC 1.1.1.3
   H + NADPH + L-Aspartate4-semialdehyde => NADP + L-Homoserine  (cytosol)
   Genes: mmp1702
   KEGG R01775

10. ATP:L-homoserine O-phosphotransferase, EC 2.7.1.39
   L-Homoserine + ATP <=> ADP + O-Phospho-L-homoserine  (cytosol)
   Genes: mmp0295
   KEGG R01771

11. O-Phospho-L-homoserine phospho-lyase (adding water), EC 4.2.3.1, 4.2.99.2
   H2O + O-Phospho-L-homoserine => H + L-Threonine + Phosphate  (cytosol)
   Genes: mmp0135
   KEGG R01466

12. L-threonine ammonia-lyase, EC 4.3.1.19
   L-Threonine => NH3 + 2-Oxobutyrate  (cytosol)
   KEGG R00996

13. L-Threonine:NAD+ oxidoreductase, EC 1.1.1.103
   L-Threonine + NAD => H + NADH + L-2-Amino-acetoacetate  (cytosol)
   KEGG R01465

14. Succinyl-CoA:glycine C-succinyl-transferase(decarboxylating), EC 2.3.1.29, 2.3.1.37
   CoA + L-2-Amino-acetoacetate => Acetyl-CoA + Glycine  (cytosol)
   Genes: mmp1574
   KEGG R00371

15. L-Threonine acetaldehyde-lyase, EC 4.1.2.5
   L-Threonine => Glycine + Acetaldehyde  (cytosol)
   KEGG R00751

16. L-Homoserine:NAD+ oxidoreductase, EC 1.1.1.3
   H + NADH + L-Aspartate4-semialdehyde => NAD + L-Homoserine  (cytosol)
   Genes: mmp1702
   KEGG R01773

17. dihydrolipoylprotein:NAD+ oxidoreductase, EC 1.8.1.4
   NAD + Dihydrolipolprotein <=> H + NADH + Lipoylprotein  (cytosol)
   Genes: mmp1332
   KEGG R03815

18. (R)-1-Aminopropan-2-ol:NAD+ oxidoreductase, EC 1.1.1.75
   NAD + 1-Aminopropan-2-ol => H + NADH + Aminoacetone  (cytosol)
   KEGG R03759

Genes: mmp1702, mmp1588, mmp0870, mmp0135, mmp1002, mmp1003, mmp0295, mmp1017, mmp1391, mmp1332, mmp0542, mmp0541, mmp0391, mmp1574

Subsystem: Glycine, serine and threonine metabolism